Pentose and glucuronate interconversions - Halomonas sp. SF2003
KEGG pathway haf00040
Organism: Halomonas sp. SF2003 (Prokaryotes > Bacteria > other Gammaproteobacteria > Halomonas)
Derived from the reference map by orthology, which does not show that the pathway is active here.
Class: Metabolism > Carbohydrate metabolism

[Reactions]
- UDP-glucose <=> UDP-glucuronate. UDP-glucose + H2O + 2 NAD+ <=> UDP-glucuronate + 2 NADH + 2 H+ (R00286, EC 1.1.1.22). Catalysed by UDPglucose 6-dehydrogenase: C8233_00165, C8233_02400, C8233_16465, C8233_17115, C8233_17830.
- Xylitol <=> D-Xylulose. Xylitol + NAD+ <=> D-Xylulose + NADH + H+ (R01896, EC 1.1.1.14). Catalysed by L-iditol 2-dehydrogenase: C8233_00245.
- D-Xylulose <=> D-Xylulose 5-phosphate. ATP + D-Xylulose <=> ADP + D-Xylulose 5-phosphate (R01639, EC 2.7.1.17). Catalysed by xylulokinase: xylB (C8233_05340).
- D-Glucose 1-phosphate => UDP-glucose. UTP + D-Glucose 1-phosphate <=> Diphosphate + UDP-glucose (R00289, EC 2.7.7.9). Catalysed by UTP--glucose-1-phosphate uridylyltransferase: galU (C8233_00190), galU (C8233_02405).
- D-Mannonate <=> 2-Dehydro-3-deoxy-D-gluconate. D-Mannonate <=> 2-Dehydro-3-deoxy-D-gluconate + H2O (R05606, EC 4.2.1.8). Catalysed by mannonate dehydratase: uxuA (C8233_00355).
- D-Xylose => D-Xylonolactone. D-Xylose + NAD+ <=> D-Xylonolactone + NADH + H+ (R01429, EC 1.1.1.175). Catalysed by D-xylose 1-dehydrogenase: C8233_04580.
- D-Xylonate <=> 2-Dehydro-3-deoxy-D-xylonate. D-Xylonate <=> 2-Dehydro-3-deoxy-D-xylonate + H2O (R02429, EC 4.2.1.82). Catalysed by xylonate dehydratase: C8233_04675.
- 2,5-Dioxopentanoate => 2-Oxoglutarate. 2,5-Dioxopentanoate + NADP+ + H2O <=> 2-Oxoglutarate + NADPH + H+ (R00264, EC 1.2.1.26). Catalysed by 2,5-dioxopentanoate dehydrogenase: C8233_00395, C8233_04735, C8233_17670.
- 2,5-Dioxopentanoate => 2-Oxoglutarate. 2,5-Dioxopentanoate + NAD+ + H2O <=> 2-Oxoglutarate + NADH + H+ (R11768, EC 1.2.1.-). Catalysed by alpha-ketoglutaric semialdehyde dehydrogenase: C8233_17500.
- 4-Deoxy-L-threo-hex-4-enopyranuronate <=> 5-Dehydro-4-deoxy-D-glucuronate (R13196, EC 4.2.99.25). Catalysed by unsaturated pyranuronate lyase: C8233_00680.
- D-Ribulose 5-phosphate <=> D-Xylulose 5-phosphate (R01529, EC 5.1.3.1). Catalysed by ribulose-phosphate 3-epimerase: C8233_08025.
